Starch and sucrose metabolism in Staphylococcus aureus subsp aureus VH60
Subsystem of AGORA2 Staphylococcus aureus subsp aureus VH60, a genome-scale metabolic model of Staphylococcus aureus subsp aureus VH60, version 2.01. It holds 5 reactions and 3 genes.

reaction | equation | compartment | EC | gene rule | PMID
FFSD: beta-fructofuranosidase | H2O + Sucrose 6-phosphate => D-Fructose + D-Glucose 6-phosphate | cytosol | 3.2.1.26 | - | -
MALT: Alpha-Glucosidase | H2O + Maltose => 2 D-glucose | cytosol | 3.2.1.20 | B705_RS0110500 | -
MALT6PH: maltose-6-phosphate hydrolase | H2O + Maltose 6-phosphate => D-Glucose 6-phosphate + D-glucose | cytosol | 3.2.1.122 | - | -
MALTATr: maltose O-acetyltransferase | Acetyl-CoA + Maltose <=> Acetyl-maltose + CoA | cytosol | 2.3.1.79 | B705_RS0100295 | -
TRE6PH: trehalose-6-phosphate hydrolase | H2O + alpha,alpha-Trehalose 6-phosphate => D-Glucose 6-phosphate + D-glucose | cytosol | 3.2.1.93 | B705_RS0101625 | -